One subsystem of GCF_000203855.3_ASM20385v3_genomic (zimmmermann-kogadeeva-group/GEMsembler), a genome-scale metabolic model of an organism or community that the file does not name: 4 reactions and 1 gene.

1. Coniferyl aldehyde:NAD oxidoreductase, EC 1.2.1.68
   H2O + NAD + Ferulaldehyde → 2 H+ + NADH + Ferulate  (cytosol)
   Genes: NC_004567.2_47308_48618
   KEGG R05700; MetaNetX MNXR96813

2. Coniferyl aldehyde:NADP oxidoreductase, EC 1.2.1.68
   H2O + NADP + Ferulaldehyde → 2 H+ + NADPH + Ferulate  (cytosol)
   Genes: NC_004567.2_47308_48618
   KEGG R05701; MetaNetX MNXR109771

3. sinapoyl aldehyde:NAD oxidoreductase, EC 1.2.1.68
   H2O + NAD + Sinapaldehyde → 2 H+ + NADH + Sinapate  (cytosol)
   Genes: NC_004567.2_47308_48618
   KEGG R07441; MetaNetX MNXR111076

4. sinapoyl aldehyde:NADP oxidoreductase, EC 1.2.1.68
   H2O + NADP + Sinapaldehyde ⇌ 2 H+ + NADPH + Sinapate  (cytosol)
   Genes: NC_004567.2_47308_48618
   KEGG R07442; MetaNetX MNXR111077

Subsystem: ferulate and sinapate biosynthesis